CC (cumbof/muODE): trans-3-hydroxy-L-proline degradation
Organism: an organism or community that the file does not name
5 reactions and 1 gene.

reaction | equation | compartment | EC | gene rule | PMID
rxn01578_c0: L-Pipecolate:NAD+ 2-oxidoreductase | NAD + L-Pipecolate → 2 H+ + NADH + delta1-Piperideine-2-carboxylate | cytosol | 1.5.1.49, 1.5.1.1 | - | -
rxn01579_c0: L-Pipecolate:NADP+ 2-oxidoreductase | NADP + L-Pipecolate → 2 H+ + NADPH + delta1-Piperideine-2-carboxylate | cytosol | 1.5.1.49, 1.5.1.1 | - | -
rxn03037_c0: trans-L-3-Hydroxyproline hydro-lyase | trans-L-3-Hydroxyproline → H2O + 1-Pyrroline-2-carboxylate | cytosol | 4.2.1.77 | CP102277_1_478 | -
rxn00928_c0: L-proline:NAD+ 2-oxidoreductase | 2 H+ + NADH + 1-Pyrroline-2-carboxylate → NAD + L-Proline | cytosol | 1.5.1.49, 1.5.1.1 | - | -
rxn00930_c0: L-proline:NADP+ 2-oxidoreductase | 2 H+ + NADPH + 1-Pyrroline-2-carboxylate → NADP + L-Proline | cytosol | 1.5.1.49, 1.5.1.1 | - | -